AGORA2 Escherichia coli DEC14B: Methionine and cysteine metabolism
Organism: Escherichia coli DEC14B
30 reactions and 40 genes.

reaction | equation | compartment | EC | gene rule | PMID
HSST: homoserine O-succinyltransferase | L-homoserine + Succinyl-CoA => CoA + O-Succinyl-L-homoserine | cytosol | 2.3.1.46 | 868202.3.4800.peg | -
SHSL1r: O-succinylhomoserine lyase reversible | L-cysteine + O-Succinyl-L-homoserine <=> L-cystathionine + H+ + Succinate | cytosol | 4.2.99.9 | WP_001297633.1 or BE76_RS02485 | -
CYSTL: cystathionine b-lyase | L-cystathionine + H2O => L-homocysteine + Ammonium + Pyruvate | cytosol | 4.4.1.8 | 868202.3.3693_18.peg | -
AHC: Adenosylhomocysteinase | S-Adenosyl-L-homocysteine + H2O <=> Adenosine + L-homocysteine | cytosol | 3.3.1.1 | WP_000936480.1 | -
CYSTS: Cystathionine Beta-Synthase | L-homocysteine + L-serine => L-cystathionine + H2O | cytosol | 4.2.1.22 | 868202.3.2978_5.peg or 868202.3.2985_7.peg | -
METS: Methionine Synthase | 5-Methyltetrahydrofolate + L-homocysteine => H+ + L-methionine + 5,6,7,8-Tetrahydrofolate | cytosol | 2.1.1.13 | 868202.3.4807.peg | -
METAT: Methionine Adenosyltransferase | ATP + H2O + L-methionine => S-Adenosyl-L-methionine + phosphate + Diphosphate | cytosol | 2.5.1.6 | BE76_RS07880 | -
5MTHCYST: Methyltransferase | 5 Methyltetrahydropteroyltri L glutamate + S-Adenosyl-L-homocysteine + H+ <=> S-Adenosyl-L-methionine + Tetrahydropteroyltri L glutamate | cytosol | 2.1.1.- | BE76_RS03275 | -
AMETCMT: S-adenosyl-L-methionine:(S)-coclaurine-N-methyltransferase | S-Adenosyl-L-methionine + (S)-Coclaurine <=> S-Adenosyl-L-homocysteine + H+ + (S)-N-Methylcoclaurine | cytosol | - | WP_001286568.1 or BE76_RS14850 | -
AHCYSNS_r: S-adenosylhomocysteine nucleosidase reversible | S-Adenosyl-L-homocysteine + H2O <=> Adenine + S-Ribosyl-L-homocysteine | cytosol | 3.2.2.9 | BE76_RS22265 and BE76_RS22265 | -
RHCCE: S-ribosylhomocysteine cleavage enzyme | S-Ribosyl-L-homocysteine => 4,5-dihydroxy-2,3-pentanedione + L-homocysteine | cytosol | 4.4.1.21 | BE76_RS09160 or WP_001130210.1 | -
MTHPTGHM: 5 methyltetrahydropteroyltriglutamate homocysteine S methyltransferase | 5 Methyltetrahydropteroyltri L glutamate + L-homocysteine => L-methionine + Tetrahydropteroyltri L glutamate | cytosol | 2.1.1.14 | 868202.3.4566_18.peg | -
METGL: methionine g lyase | H2O + L-methionine => 2-Oxobutanoate + Methanethiol + Ammonium | cytosol | 4.4.1.11 | BE76_RS12880 | -
SHSL4r: O-succinylhomoserine lyase (elimination), reversible | H2O + O-Succinyl-L-homoserine <=> 2-Oxobutanoate + H+ + Ammonium + Succinate | cytosol | 4.2.99.9 | WP_001297633.1 or BE76_RS02485 | -
METML: L-methionine methanethiol-lyase | L-methionine <=> 2-Aminobut-2-enoate + Methanethiol | cytosol | - | BE76_RS12880 | -
METSOXR1r: L-methionine-S-oxide reductase, reversible | L-Methionine Sulfoxide + Reduced thioredoxin <=> H2O + L-methionine + Oxidized thioredoxin | cytosol | 1.8.4.13, 1.8.4.14 | BE76_RS00775 | -
CYSS3r: cysteine synthase (Thiosulfate) | O-Acetyl-L-serine + Reduced thioredoxin + thiosulfate(2-) <=> Acetate + L-cysteine + H+ + Sulfite + Oxidized thioredoxin | cytosol | 2.5.1.47 | BE76_RS10500 | -
CYSDS: Cysteine Desulfhydrase | L-cysteine + H2O => Hydrogen sulfide + Ammonium + Pyruvate | cytosol | 4.4.1.1 | WP_000763931.1 or BE76_RS07320 | -
CYSS: cysteine synthase | O-Acetyl-L-serine + Hydrogen sulfide => Acetate + L-cysteine + H+ | cytosol | 2.5.1.47 | 868202.3.2978_5.peg or 868202.3.2985_7.peg | -
CYSTA: Cysteine Transaminase | 2-Oxoglutarate + L-cysteine <=> L-glutamate + 3-mercaptopyruvate | cytosol | 2.6.1.1, 2.6.1.3 | WP_000612048.1 | -
UNK3: 2-keto-4-methylthiobutyrate transamination | 2-keto-4-methylthiobutyrate + L-glutamate => 2-Oxoglutarate + L-methionine | cytosol | 2.6.1.5, 2.6.1.57 | BE76_RS19510 | -
HMR_6515: 3-Mercaptopyruvate:Cyanide Sulfurtransferase | 3-mercaptopyruvate + Sulfite => Pyruvate + thiosulfate(2-) | cytosol | 2.8.1.2 | BE76_RS18700 or WP_000951213.1 | -
SLBSL: 3-sulfolactate bisulfite-lyase | 3-Sulfolactate <=> H+ + Pyruvate + Sulfite | cytosol | - | WP_001237796.1 or BE76_RS14150 | -
MCLOR: 3-Mercaptolactate:NAD+ Oxidoreductase | 3-Mercaptolactate + NAD+ <=> H+ + 3-mercaptopyruvate + NADH | cytosol | 1.1.1.27 | BE76_RS04485 | -
MCPST: 3-Mercaptopyruvate Sulfurtransferase | hydrogen cyanide + 3-mercaptopyruvate => H+ + Pyruvate + thiocyanate | cytosol | 2.8.1.2 | BE76_RS18700 or WP_000951213.1 | -
METB1: O-Acetyl-L-homoserine succinate-lyase (adding cysteine) | O-Acetyl-L-homoserine + L-cysteine => Acetate + L-cystathionine + H+ | cytosol | 2.5.1.48 | 868202.3.4732.peg | -
AMTH3A3CPT: S-adenosyl-L-methionine:S-adenosyl-L-methionine 3-amino-3-carboxypropyltransferase | 3 S-Adenosyl-L-methionine <=> 3 5-Methylthioadenosine + 4 H+ + Nicotianamine | cytosol | - | BE76_RS10500 | -
RE3009C | Phosphoadenosine phosphosulfate + Reduced thioredoxin => 2 H+ + adenosine 3,5-bismonophosphate(4-) + Sulfite + Oxidized thioredoxin | cytosol | - | (unknown gene and BE76_RS08750) or (WP_000526492.1 or WP_000534648.1 or WP_000213028.1) | -
SERATi: Serine acetyltransferase (EC 2.3.1.30) | Acetyl-CoA + L-serine => O-Acetyl-L-serine + CoA | cytosol | 2.3.1.30 | 868202.3.4315_1.peg or 868202.3.519_4.peg | -
r0060: L-Serine Ammonia-Lyase Ec:4.3.1.17 | L-serine => Ammonium + Pyruvate | cytosol | 4.3.1.17 | WP_000624298.1 or WP_000622119.1 or ((BE76_RS13395 or BE76_RS08615 or BE76_RS06840) and (BE76_RS06840 or BE76_RS08615 or BE76_RS13395)) | -

Genes: BE76_RS03275, WP_000936480.1, BE76_RS22265, WP_001286568.1, BE76_RS14850, BE76_RS10500, WP_000763931.1, BE76_RS07320, 868202.3.2978_5.peg, 868202.3.2985_7.peg, WP_000612048.1, 868202.3.3693_18.peg, BE76_RS18700, WP_000951213.1, 868202.3.4800.peg, BE76_RS04485, BE76_RS07880, 868202.3.4732.peg, BE76_RS12880, 868202.3.4807.peg, BE76_RS00775, 868202.3.4566_18.peg, BE76_RS08750, WP_000526492.1, WP_000534648.1, WP_000213028.1, BE76_RS09160, WP_001130210.1, 868202.3.4315_1.peg, 868202.3.519_4.peg, WP_001297633.1, BE76_RS02485, WP_001237796.1, BE76_RS14150, BE76_RS19510, WP_000624298.1, WP_000622119.1, BE76_RS13395, BE76_RS08615, BE76_RS06840